One subsystem of Path2Models BMID000000142565, a genome-scale metabolic model of Stanieria cyanosphaera (strain ATCC 29371 / PCC 7437): 2 reactions and 3 genes.
The model assigns no subsystems; reactions are grouped by the KEGG pathway of their KEGG reaction, so a group may be only a fragment of its pathway. Arrows are two-way because the pipeline did not curate directions.

- 2-oxoglutarate + L-phenylalanine <=> keto-phenylpyruvate + L-glutamate in the intracellular. L-Phenylalanine:2-oxoglutarate aminotransferase (EC 2.6.1.1, 2.6.1.24, 2.6.1.42, 2.6.1.5, 2.6.1.57, 2.6.1.58, 2.6.1.60, 2.6.1.7, 2.6.1.9), encoded by Sta7437_1693 or Sta7437_2127 or Sta7437_1727. KEGG R00694.
- pyruvate + L-phenylalanine <=> keto-phenylpyruvate + L-alanine zwitterion in the intracellular. L-phenylalanine:pyruvate aminotransferase (EC 2.6.1.58), encoded by Sta7437_1693 or Sta7437_1727 or Sta7437_2127. KEGG R00692.

Subsystem: Tropane, piperidine and pyridine alkaloid biosynthesis